A KEGG organism pathway
Organism: Yersinia pestis El Dorado (Prokaryotes > Bacteria > Enterobacteria > Yersinia)
The steps and any description are KEGG's general ones. This genome's genes are matched to them by orthology.

Reactions:
* 5-Carboxy-2-pentenoyl-CoA => (3S)-3-Hydroxyadipyl-CoA. 5-Carboxy-2-pentenoyl-CoA + H2O <=> (3S)-3-Hydroxyadipyl-CoA (R06942, EC 4.2.1.17). Catalysed by 3-hydroxyacyl-CoA dehydrogenase / enoyl-CoA hydratase / 3-hydroxybutyryl-CoA epimerase: fadJ (CH46_2354); 3-hydroxyacyl-CoA dehydrogenase / enoyl-CoA hydratase / 3-hydroxybutyryl-CoA epimerase / enoyl-CoA isomerase: fadB (CH46_1300).
* (3S)-3-Hydroxyadipyl-CoA => 3-Oxoadipyl-CoA. (3S)-3-Hydroxyadipyl-CoA + NAD+ <=> 3-Oxoadipyl-CoA + NADH + H+ (R06941, EC 1.1.1.35). Catalysed by 3-hydroxyacyl-CoA dehydrogenase / enoyl-CoA hydratase / 3-hydroxybutyryl-CoA epimerase: fadJ; 3-hydroxyacyl-CoA dehydrogenase / enoyl-CoA hydratase / 3-hydroxybutyryl-CoA epimerase / enoyl-CoA isomerase: fadB.

This pathway is Caprolactam degradation - Yersinia pestis El Dorado.
KEGG pathway ypl00930
Class: Metabolism > Xenobiotics biodegradation and metabolism
